One subsystem of EMBL GEMs Bacillus subtilis subsp subtilis str 168, a genome-scale metabolic model of Bacillus subtilis subsp subtilis str 168: 3 reactions and 4 genes.
The model file names no subsystems; reactions are grouped by the subsystem or pathway that their identifiers have in BiGG, VMH, KEGG or MetaCyc, so a group may be only a fragment of its pathway.

reaction | equation | compartment | EC | gene rule | PMID
Maltose 6  phosphate glucosidase | H2O + Maltose 6'-phosphate => D-Glucose 6-phosphate + D-Glucose | cytosol | 3.2.1.122 | NP_388699.1 | -
Alpha glucosidase | H2O + Maltose => 2 D-Glucose | cytosol | 3.2.1.20 | NP_391007.2 or NP_391336.1 | -
Maltose phosphorylase | Maltose + Phosphate => D-Glucose + Beta D Glucose 1 phosphate | cytosol | 2.4.1.8 | NP_391337.1 | -

Genes: NP_388699.1, NP_391007.2, NP_391336.1, NP_391337.1

Subsystem: Starch and sucrose metabolism